Transport reactions in Homo sapiens (part 7 of 21)
Subsystem of blankName (saracardoso/Metabolic_Models), a genome-scale metabolic model of Homo sapiens. It holds 4034 reactions and 586 genes.

979. MAR05599
   glycine [extracellular] + Na+ [extracellular] + threonine [cytosol] -> glycine [cytosol] + Na+ [cytosol] + threonine [extracellular]
   Genes: SLC7A6 or SLC7A5
   Evidence: PMID 14770309, 14770310 Closed in the default model.

980. MAR05782
   glycine [cytosol] + Na+ [extracellular] + threonine [extracellular] -> glycine [extracellular] + Na+ [cytosol] + threonine [cytosol]
   Genes: SLC7A6
   Evidence: PMID 14770309, 14770310 Closed in the default model.

981. MAR05600
   glycine [extracellular] + homoserine [cytosol] + Na+ [extracellular] -> glycine [cytosol] + homoserine [extracellular] + Na+ [cytosol]
   Genes: SLC7A6 or SLC7A5
   Evidence: PMID 14770309, 14770310 Closed in the default model.

982. MAR05797
   glycine [cytosol] + homoserine [extracellular] + Na+ [extracellular] -> glycine [extracellular] + homoserine [cytosol] + Na+ [cytosol]
   Genes: SLC7A6
   Evidence: PMID 14770309, 14770310 Closed in the default model.

983. MAR05601
   glycine [extracellular] + isoleucine [cytosol] + Na+ [extracellular] -> glycine [cytosol] + isoleucine [extracellular] + Na+ [cytosol]
   Genes: SLC7A6 or SLC7A5
   Evidence: PMID 14770309, 14770310 Closed in the default model.

984. MAR05812
   glycine [cytosol] + isoleucine [extracellular] + Na+ [extracellular] -> glycine [extracellular] + isoleucine [cytosol] + Na+ [cytosol]
   Genes: SLC7A6
   Evidence: PMID 14770309, 14770310 Closed in the default model.

985. MAR05827
   glycine [extracellular] + lysine [cytosol] + Na+ [extracellular] -> glycine [cytosol] + lysine [extracellular] + Na+ [cytosol]
   Genes: SLC7A6
   Evidence: PMID 14770309, 14770310 Closed in the default model.

986. MAR05907
   glycine [cytosol] + lysine [extracellular] -> glycine [extracellular] + lysine [cytosol]
   Genes: SLC7A9 and SLC7A6 and SLC3A1
   Evidence: PMID 14770309, 14770310

987. MAR05829
   glycine [extracellular] + Na+ [extracellular] + ornithine [cytosol] -> glycine [cytosol] + Na+ [cytosol] + ornithine [extracellular]
   Genes: SLC7A6
   Evidence: PMID 14770309, 14770310 Closed in the default model.

988. MAR05939
   glycine [cytosol] + ornithine [extracellular] -> glycine [extracellular] + ornithine [cytosol]
   Genes: SLC7A9 and SLC7A6 and SLC3A1
   Evidence: PMID 14770309, 14770310 Closed in the default model.

989. MAR06371
   glycine [extracellular] + H+ [extracellular] -> glycine [cytosol] + H+ [cytosol]
   Genes: SLC36A1 or SLC36A4 or SLC36A3 or SLC36A2
   Evidence: PMID 12748860 Closed in the default model.

990. MAR05955
   glycine [cytosol] + histidine [extracellular] -> glycine [extracellular] + histidine [cytosol]
   Genes: SLC7A9 and SLC7A6 and SLC3A1
   Evidence: PMID 14770309, 14770310 Closed in the default model.

991. MAR08734
   D-serine [cytosol] + glycine [extracellular] -> D-serine [extracellular] + glycine [cytosol]
   Genes: SLC7A10 and SLC3A2 Closed in the default model.

992. MAR09191
   D-serine [extracellular] -> D-serine [cytosol]
   Genes: SLC7A10 and SLC3A2 Closed in the default model.

993. MAR08733
   D-serine [cytosol] + glutamine [extracellular] -> D-serine [extracellular] + glutamine [cytosol]
   Genes: SLC7A10 and SLC3A2 Closed in the default model.

994. MAR05101
   glutamine [cytosol] + H+ [inner mitochondria] -> glutamine [mitochondria] + H+ [mitochondria]
   Evidence: PMID 11004451, 2015813 Closed in the default model.

995. MAR05102
   glutamine [mitochondria] + H+ [inner mitochondria] -> glutamine [cytosol] + H+ [mitochondria] Closed in the default model.

996. L-Glutamine Transport via Electroneutral Transporter
   glutamine [cytosol] -> glutamine [mitochondria] Closed in the default model.

997. MAR07737
   ATP [cytosol] + 3 glycine [cytosol] + H2O [cytosol] -> ADP [cytosol] + 3 glycine [extracellular] + H+ [cytosol] + Pi [cytosol]
   Genes: SLC32A1 Closed in the default model.

998. MAR09606
   glycine [extracellular] + H+ [cytosol] + Na+ [extracellular] -> glycine [cytosol] + H+ [extracellular] + Na+ [cytosol]
   Genes: SLC38A5 Closed in the default model.

999. MAR05124
   glycine [cytosol] <-> glycine [mitochondria]
   Genes: SLC25A38
   Evidence: PMID 27476175

1000. MAR03848
   glycine [cytosol] <-> glycine [peroxisome]

1001. Transport of Glycine   via Proton Symport, Reversible, Lysosomal, EC 2.7.1.31
   glycine [lysosome] + H+ [lysosome] <-> glycine [cytosol] + H+ [cytosol]
   Genes: SLC36A1
   Evidence: PMID 11390972, 11959859

1002. Secretion of Glycine  via Secretory Vesicle (ATP Driven)
   ATP [cytosol] + glycine [cytosol] + H2O [cytosol] -> ADP [cytosol] + glycine [extracellular] + H+ [cytosol] + Pi [cytosol]
   Genes: SLC32A1
   Evidence: PMID 12750892, 15383652 Closed in the default model.

1003. MAR09616
   chloride [extracellular] + glycine [extracellular] + Na+ [extracellular] -> chloride [cytosol] + glycine [cytosol] + Na+ [cytosol]
   Genes: SLC6A5 or SLC6A9 Closed in the default model.

1004. Hydrolysis of Glycylsarcosine for Uptake
   H2O + Glycylsarcosine <-> glycine + sarcosine  (cytosol)
   Genes: TPP1
   Evidence: PMID 6746633, 4778946, 7171621, 3293467

1005. Hydrolysis of Glycylproline
   H2O + L-Prolinylglycine <-> glycine + proline  (cytosol)
   Genes: PEPD
   Evidence: PMID 15552267

1006. Hydrolysis of Prolylglycine
   H2O + Glycylproline <-> glycine + proline  (cytosol)
   Genes: PEPD
   Evidence: PMID 14580160, 2317925, 18340504

1007. MAR05087
   proline [cytosol] -> proline [extracellular]
   Genes: SLC7A2 or SLC7A8 or SLC7A5 or SLC36A1 or SLC7A1 or SLC43A1 or SLC7A7 or SLC7A3 or SLC43A2
   Evidence: PMID 12930836, 16288981, 911815, 10049700, 10574970, 11389679, 11557028, 11564694, 12824232, 14574404 Closed in the default model.

1008. MAR05322
   Na+ [extracellular] + proline [extracellular] -> Na+ [cytosol] + proline [cytosol]
   Genes: SLC6A7 or SLC6A15 or SLC38A1 or SLC38A2 or SLC38A4 or SLC6A20
   Evidence: PMID 12845534, 10823827, 11452978, 15632147 Closed in the default model.

1009. MAR05506
   proline [cytosol] + serine [extracellular] <-> proline [extracellular] + serine [cytosol]
   Genes: SLC7A5
   Evidence: PMID 14770309, 14770310

1010. MAR05517
   methionine [cytosol] + proline [extracellular] <-> methionine [extracellular] + proline [cytosol]
   Genes: SLC7A5
   Evidence: PMID 14770309, 14770310

1011. MAR05324
   methionine [extracellular] + Na+ [extracellular] -> methionine [cytosol] + Na+ [cytosol]
   Genes: SLC6A15 or SLC38A1 or SLC38A2 or SLC38A4 or SLC6A19 or SLC22A5 or SLC6A14
   Evidence: PMID 12845534 Closed in the default model.

1012. MAR05073
   methionine [cytosol] -> methionine [extracellular]
   Genes: (SLC7A8 and SLC3A2) or SLC7A2 or SLC7A5 or SLC36A1 or SLC7A1 or SLC43A1 or SLC7A7 or SLC7A3 or SLC43A2
   Evidence: PMID 12930836, 16288981, 911815, 10049700, 10574970, 11389679, 11557028, 11564694, 12824232, 14574404 Closed in the default model.

1013. MAR05500
   methionine [cytosol] + serine [extracellular] <-> methionine [extracellular] + serine [cytosol]
   Genes: SLC7A5
   Evidence: PMID 14770309, 14770310

1014. MAR05512
   methionine [cytosol] + tryptophan [extracellular] <-> methionine [extracellular] + tryptophan [cytosol]
   Genes: SLC7A5
   Evidence: PMID 14770309, 14770310

1015. MAR05513
   methionine [cytosol] + phenylalanine [extracellular] <-> methionine [extracellular] + phenylalanine [cytosol]
   Genes: SLC7A5
   Evidence: PMID 14770309, 14770310

1016. MAR05514
   methionine [cytosol] + tyrosine [extracellular] <-> methionine [extracellular] + tyrosine [cytosol]
   Genes: SLC7A5
   Evidence: PMID 14770309, 14770310

1017. MAR05516
   leucine [cytosol] + methionine [extracellular] <-> leucine [extracellular] + methionine [cytosol]
   Genes: SLC7A5 and SLC3A2
   Evidence: PMID 14770309, 14770310

1018. MAR05315
   leucine [extracellular] + Na+ [extracellular] -> leucine [cytosol] + Na+ [cytosol]
   Genes: SLC7A2 or SLC6A15 or SLC38A1 or SLC38A2 or SLC38A4 or SLC7A1 or SLC7A3 or SLC3A2 or SLC6A19 or SLC6A14
   Evidence: PMID 12930836, 17322374 Closed in the default model.

1019. MAR05085
   leucine [cytosol] -> leucine [extracellular]
   Genes: (SLC7A8 and SLC3A2) or SLC7A2 or SLC7A5 or SLC36A1 or SLC7A1 or SLC43A1 or SLC7A7 or SLC7A3 or SLC43A2
   Evidence: PMID 12930836, 16288981, 911815, 10049700, 10574970, 11389679, 11557028, 11564694, 12824232, 14574404 Closed in the default model.

1020. MAR05505
   leucine [cytosol] + serine [extracellular] <-> leucine [extracellular] + serine [cytosol]
   Genes: SLC7A5
   Evidence: PMID 14770309, 14770310

1021. MAR05526
   leucine [cytosol] + tryptophan [extracellular] <-> leucine [extracellular] + tryptophan [cytosol]
   Genes: SLC7A5
   Evidence: PMID 14770309, 14770310

1022. MAR05543
   leucine [cytosol] + tyrosine [extracellular] <-> leucine [extracellular] + tyrosine [cytosol]
   Genes: SLC7A5
   Evidence: PMID 14770309, 14770310

1023. MAR05557
   leucine [cytosol] + proline [extracellular] <-> leucine [extracellular] + proline [cytosol]
   Genes: SLC7A5
   Evidence: PMID 14770309, 14770310

1024. MAR05559
   leucine [cytosol] + valine [extracellular] <-> leucine [extracellular] + valine [cytosol]
   Genes: SLC7A5
   Evidence: PMID 14770309, 14770310

1025. MAR05560
   leucine [cytosol] + threonine [extracellular] <-> leucine [extracellular] + threonine [cytosol]
   Genes: SLC7A5
   Evidence: PMID 14770309, 14770310

1026. MAR05561
   homoserine [cytosol] + leucine [extracellular] <-> homoserine [extracellular] + leucine [cytosol]
   Genes: SLC7A5
   Evidence: PMID 14770309, 14770310

1027. MAR05510
   homoserine [cytosol] + serine [extracellular] <-> homoserine [extracellular] + serine [cytosol]
   Genes: SLC7A5
   Evidence: PMID 14770309, 14770310

1028. MAR05521
   homoserine [cytosol] + methionine [extracellular] <-> homoserine [extracellular] + methionine [cytosol]
   Genes: SLC7A5
   Evidence: PMID 14770309, 14770310

1029. MAR05548
   homoserine [cytosol] + tyrosine [extracellular] <-> homoserine [extracellular] + tyrosine [cytosol]
   Genes: SLC7A5
   Evidence: PMID 14770309, 14770310

1030. MAR05566
   homoserine [cytosol] + proline [extracellular] <-> homoserine [extracellular] + proline [cytosol]
   Genes: SLC7A5
   Evidence: PMID 14770309, 14770310

1031. MAR05573
   homoserine [cytosol] + valine [extracellular] <-> homoserine [extracellular] + valine [cytosol]
   Genes: SLC7A5
   Evidence: PMID 14770309, 14770310

1032. MAR05575
   homoserine [cytosol] + threonine [extracellular] <-> homoserine [extracellular] + threonine [cytosol]
   Genes: SLC7A5
   Evidence: PMID 14770309, 14770310

1033. MAR05577
   homoserine [cytosol] + isoleucine [extracellular] <-> homoserine [extracellular] + isoleucine [cytosol]
   Genes: SLC7A5
   Evidence: PMID 14770309, 14770310

1034. MAR05800
   homoserine [extracellular] + Na+ [extracellular] + serine [cytosol] -> homoserine [cytosol] + Na+ [cytosol] + serine [extracellular]
   Genes: SLC7A6
   Evidence: PMID 14770309, 14770310 Closed in the default model.

1035. MAR05441
   homoserine [cytosol] -> homoserine [extracellular]
   Genes: SLC43A1
   Evidence: PMID 12930836, 16288981, 911815, 10049700, 10574970, 11389679, 11557028, 11564694, 12824232, 14574404 Closed in the default model.

1036. MAR05801
   homoserine [extracellular] + methionine [cytosol] + Na+ [extracellular] -> homoserine [cytosol] + methionine [extracellular] + Na+ [cytosol]
   Genes: SLC7A6
   Evidence: PMID 14770309, 14770310 Closed in the default model.

1037. MAR05531
   homoserine [cytosol] + tryptophan [extracellular] -> homoserine [extracellular] + tryptophan [cytosol]
   Genes: SLC7A5 or ABCA1
   Evidence: PMID 14770309, 14770310 Closed in the default model.

1038. MAR05802
   homoserine [extracellular] + Na+ [extracellular] + tryptophan [cytosol] -> homoserine [cytosol] + Na+ [cytosol] + tryptophan [extracellular]
   Genes: SLC7A6
   Evidence: PMID 14770309, 14770310 Closed in the default model.

1039. MAR05540
   homoserine [cytosol] + phenylalanine [extracellular] -> homoserine [extracellular] + phenylalanine [cytosol]
   Genes: SLC7A5 or ABCA1
   Evidence: PMID 14770309, 14770310 Closed in the default model.

1040. MAR05803
   homoserine [extracellular] + Na+ [extracellular] + phenylalanine [cytosol] -> homoserine [cytosol] + Na+ [cytosol] + phenylalanine [extracellular]
   Genes: SLC7A6
   Evidence: PMID 14770309, 14770310 Closed in the default model.

1041. MAR05645
   homoserine [cytosol] + Na+ [extracellular] + serine [extracellular] -> homoserine [extracellular] + Na+ [cytosol] + serine [cytosol]
   Genes: SLC7A6 or SLC7A5
   Evidence: PMID 14770309, 14770310 Closed in the default model.

1042. MAR05804
   homoserine [extracellular] + Na+ [extracellular] + tyrosine [cytosol] -> homoserine [cytosol] + Na+ [cytosol] + tyrosine [extracellular]
   Genes: SLC7A6
   Evidence: PMID 14770309, 14770310 Closed in the default model.

1043. MAR05660
   homoserine [cytosol] + methionine [extracellular] + Na+ [extracellular] -> homoserine [extracellular] + methionine [cytosol] + Na+ [cytosol]
   Genes: SLC7A6 or SLC7A5
   Evidence: PMID 14770309, 14770310 Closed in the default model.

1044. MAR05806
   homoserine [extracellular] + leucine [cytosol] + Na+ [extracellular] -> homoserine [cytosol] + leucine [extracellular] + Na+ [cytosol]
   Genes: SLC7A6
   Evidence: PMID 14770309, 14770310 Closed in the default model.

1045. MAR05675
   homoserine [cytosol] + Na+ [extracellular] + tryptophan [extracellular] -> homoserine [extracellular] + Na+ [cytosol] + tryptophan [cytosol]
   Genes: SLC7A6 or SLC7A5
   Evidence: PMID 14770309, 14770310 Closed in the default model.

1046. MAR05807
   homoserine [extracellular] + Na+ [extracellular] + proline [cytosol] -> homoserine [cytosol] + Na+ [cytosol] + proline [extracellular]
   Genes: SLC7A6
   Evidence: PMID 14770309, 14770310 Closed in the default model.

1047. MAR05690
   homoserine [cytosol] + Na+ [extracellular] + phenylalanine [extracellular] -> homoserine [extracellular] + Na+ [cytosol] + phenylalanine [cytosol]
   Genes: SLC7A6
   Evidence: PMID 14770309, 14770310 Closed in the default model.

1048. MAR05809
   homoserine [extracellular] + Na+ [extracellular] + valine [cytosol] -> homoserine [cytosol] + Na+ [cytosol] + valine [extracellular]
   Genes: SLC7A6
   Evidence: PMID 14770309, 14770310 Closed in the default model.

1049. MAR05705
   homoserine [cytosol] + Na+ [extracellular] + tyrosine [extracellular] -> homoserine [extracellular] + Na+ [cytosol] + tyrosine [cytosol]
   Genes: SLC7A6
   Evidence: PMID 14770309, 14770310 Closed in the default model.

1050. MAR05810
   homoserine [extracellular] + Na+ [extracellular] + threonine [cytosol] -> homoserine [cytosol] + Na+ [cytosol] + threonine [extracellular]
   Genes: SLC7A6
   Evidence: PMID 14770309, 14770310 Closed in the default model.

1051. MAR05735
   homoserine [cytosol] + leucine [extracellular] + Na+ [extracellular] -> homoserine [extracellular] + leucine [cytosol] + Na+ [cytosol]
   Genes: SLC7A6
   Evidence: PMID 14770309, 14770310 Closed in the default model.

1052. MAR05811
   homoserine [extracellular] + isoleucine [cytosol] + Na+ [extracellular] -> homoserine [cytosol] + isoleucine [extracellular] + Na+ [cytosol]
   Genes: SLC7A6
   Evidence: PMID 14770309, 14770310 Closed in the default model.

1053. MAR05750
   homoserine [cytosol] + Na+ [extracellular] + proline [extracellular] -> homoserine [extracellular] + Na+ [cytosol] + proline [cytosol]
   Genes: SLC7A6
   Evidence: PMID 14770309, 14770310 Closed in the default model.

1054. MAR05897
   homoserine [extracellular] + lysine [cytosol] + Na+ [extracellular] -> homoserine [cytosol] + lysine [extracellular] + Na+ [cytosol]
   Genes: SLC7A6
   Evidence: PMID 14770309, 14770310 Closed in the default model.

1055. MAR05780
   homoserine [cytosol] + Na+ [extracellular] + valine [extracellular] -> homoserine [extracellular] + Na+ [cytosol] + valine [cytosol]
   Genes: SLC7A6
   Evidence: PMID 14770309, 14770310 Closed in the default model.

1056. MAR05899
   homoserine [extracellular] + Na+ [extracellular] + ornithine [cytosol] -> homoserine [cytosol] + Na+ [cytosol] + ornithine [extracellular]
   Genes: SLC7A6
   Evidence: PMID 14770309, 14770310 Closed in the default model.

1057. MAR05795
   homoserine [cytosol] + Na+ [extracellular] + threonine [extracellular] -> homoserine [extracellular] + Na+ [cytosol] + threonine [cytosol]
   Genes: SLC7A6
   Evidence: PMID 14770309, 14770310 Closed in the default model.

1058. MAR05900
   histidine [cytosol] + homoserine [extracellular] + Na+ [extracellular] -> histidine [extracellular] + homoserine [cytosol] + Na+ [cytosol]
   Genes: SLC7A6
   Evidence: PMID 14770309, 14770310 Closed in the default model.

1059. MAR05958
   histidine [extracellular] + serine [cytosol] -> histidine [cytosol] + serine [extracellular]
   Genes: SLC7A9 and SLC7A6 and SLC3A1
   Evidence: PMID 14770309, 14770310 Closed in the default model.

1060. MAR05845
   histidine [cytosol] + Na+ [extracellular] + serine [extracellular] -> histidine [extracellular] + Na+ [cytosol] + serine [cytosol]
   Genes: SLC7A6
   Evidence: PMID 14770309, 14770310 Closed in the default model.

1061. MAR05959
   histidine [extracellular] + methionine [cytosol] -> histidine [cytosol] + methionine [extracellular]
   Genes: SLC7A9 and SLC7A6 and SLC3A1
   Evidence: PMID 14770309, 14770310 Closed in the default model.

1062. MAR05850
   histidine [cytosol] + methionine [extracellular] + Na+ [extracellular] -> histidine [extracellular] + methionine [cytosol] + Na+ [cytosol]
   Genes: SLC7A6
   Evidence: PMID 14770309, 14770310 Closed in the default model.

1063. MAR05960
   histidine [extracellular] + tryptophan [cytosol] -> histidine [cytosol] + tryptophan [extracellular]
   Genes: SLC7A9 and SLC7A6 and SLC3A1
   Evidence: PMID 14770309, 14770310 Closed in the default model.

1064. MAR05855
   histidine [cytosol] + Na+ [extracellular] + tryptophan [extracellular] -> histidine [extracellular] + Na+ [cytosol] + tryptophan [cytosol]
   Genes: SLC7A6
   Evidence: PMID 14770309, 14770310 Closed in the default model.

1065. MAR05961
   histidine [extracellular] + phenylalanine [cytosol] -> histidine [cytosol] + phenylalanine [extracellular]
   Genes: SLC7A9 and SLC7A6 and SLC3A1
   Evidence: PMID 14770309, 14770310 Closed in the default model.

1066. MAR05860
   histidine [cytosol] + Na+ [extracellular] + phenylalanine [extracellular] -> histidine [extracellular] + Na+ [cytosol] + phenylalanine [cytosol]
   Genes: SLC7A6
   Evidence: PMID 14770309, 14770310 Closed in the default model.

1067. MAR05962
   histidine [extracellular] + tyrosine [cytosol] -> histidine [cytosol] + tyrosine [extracellular]
   Genes: SLC7A9 and SLC7A6 and SLC3A1
   Evidence: PMID 14770309, 14770310 Closed in the default model.

1068. MAR05865
   histidine [cytosol] + Na+ [extracellular] + tyrosine [extracellular] -> histidine [extracellular] + Na+ [cytosol] + tyrosine [cytosol]
   Genes: SLC7A6
   Evidence: PMID 14770309, 14770310 Closed in the default model.

1069. MAR05964
   histidine [extracellular] + leucine [cytosol] -> histidine [cytosol] + leucine [extracellular]
   Genes: SLC7A9 and SLC7A6 and SLC3A1
   Evidence: PMID 14770309, 14770310 Closed in the default model.

1070. MAR05875
   histidine [cytosol] + leucine [extracellular] + Na+ [extracellular] -> histidine [extracellular] + leucine [cytosol] + Na+ [cytosol]
   Genes: SLC7A6
   Evidence: PMID 14770309, 14770310 Closed in the default model.

1071. MAR05965
   histidine [extracellular] + proline [cytosol] -> histidine [cytosol] + proline [extracellular]
   Genes: SLC7A9 and SLC7A6 and SLC3A1
   Evidence: PMID 14770309, 14770310 Closed in the default model.

1072. MAR05880
   histidine [cytosol] + Na+ [extracellular] + proline [extracellular] -> histidine [extracellular] + Na+ [cytosol] + proline [cytosol]
   Genes: SLC7A6
   Evidence: PMID 14770309, 14770310 Closed in the default model.

1073. MAR05967
   histidine [extracellular] + valine [cytosol] -> histidine [cytosol] + valine [extracellular]
   Genes: SLC7A9 and SLC7A6 and SLC3A1
   Evidence: PMID 14770309, 14770310 Closed in the default model.

1074. MAR05890
   histidine [cytosol] + Na+ [extracellular] + valine [extracellular] -> histidine [extracellular] + Na+ [cytosol] + valine [cytosol]
   Genes: SLC7A6
   Evidence: PMID 14770309, 14770310 Closed in the default model.

1075. MAR05968
   histidine [extracellular] + threonine [cytosol] -> histidine [cytosol] + threonine [extracellular]
   Genes: SLC7A9 and SLC7A6 and SLC3A1
   Evidence: PMID 14770309, 14770310 Closed in the default model.

1076. MAR05895
   histidine [cytosol] + Na+ [extracellular] + threonine [extracellular] -> histidine [extracellular] + Na+ [cytosol] + threonine [cytosol]
   Genes: SLC7A6
   Evidence: PMID 14770309, 14770310 Closed in the default model.

1077. MAR05969
   histidine [extracellular] + homoserine [cytosol] -> histidine [cytosol] + homoserine [extracellular]
   Genes: SLC7A9 and SLC7A6 and SLC3A1
   Evidence: PMID 14770309, 14770310 Closed in the default model.

1078. MAR05905
   histidine [cytosol] + isoleucine [extracellular] + Na+ [extracellular] -> histidine [extracellular] + isoleucine [cytosol] + Na+ [cytosol]
   Genes: SLC7A6
   Evidence: PMID 14770309, 14770310 Closed in the default model.

1079. MAR05970
   histidine [extracellular] + isoleucine [cytosol] -> histidine [cytosol] + isoleucine [extracellular]
   Genes: SLC7A9 and SLC7A6 and SLC3A1
   Evidence: PMID 14770309, 14770310 Closed in the default model.

1080. MAR06303
   H+ [cytosol] + histidine [cytosol] + lysine [mitochondria] -> H+ [mitochondria] + histidine [mitochondria] + lysine [cytosol]
   Genes: SLC25A2
   Evidence: PMID 14598172 Closed in the default model.

1081. MAR06304
   histidine [mitochondria] + lysine [cytosol] + H+ [inner mitochondria] -> H+ [mitochondria] + histidine [cytosol] + lysine [mitochondria]
   Genes: SLC25A2
   Evidence: PMID 14598172 Closed in the default model.

1082. MAR06313
   H+ [cytosol] + histidine [cytosol] + ornithine [mitochondria] -> H+ [mitochondria] + histidine [mitochondria] + ornithine [cytosol]
   Genes: SLC25A15 or SLC25A2
   Evidence: PMID 14598172 Closed in the default model.

1083. MAR06314
   histidine [mitochondria] + ornithine [cytosol] + H+ [inner mitochondria] -> H+ [mitochondria] + histidine [cytosol] + ornithine [mitochondria]
   Genes: SLC25A15 or SLC25A2
   Evidence: PMID 14598172 Closed in the default model.

1084. MAR06316
   citrulline [mitochondria] + histidine [cytosol] + H+ [inner mitochondria] -> citrulline [cytosol] + H+ [mitochondria] + histidine [mitochondria]
   Genes: SLC25A2
   Evidence: PMID 14598172 Closed in the default model.

1085. MAR05881
   citrulline [cytosol] + Na+ [extracellular] + proline [extracellular] -> citrulline [extracellular] + Na+ [cytosol] + proline [cytosol]
   Genes: SLC7A6
   Evidence: PMID 14770309, 14770310 Closed in the default model.

1086. MAR05983
   citrulline [extracellular] + valine [cytosol] -> citrulline [cytosol] + valine [extracellular]
   Genes: SLC7A9 and SLC7A6 and SLC3A1
   Evidence: PMID 14770309, 14770310 Closed in the default model.

1087. MAR05891
   citrulline [cytosol] + Na+ [extracellular] + valine [extracellular] -> citrulline [extracellular] + Na+ [cytosol] + valine [cytosol]
   Genes: SLC7A6
   Evidence: PMID 14770309, 14770310 Closed in the default model.

1088. MAR05984
   citrulline [extracellular] + threonine [cytosol] -> citrulline [cytosol] + threonine [extracellular]
   Genes: SLC7A9 and SLC7A6 and SLC3A1
   Evidence: PMID 14770309, 14770310 Closed in the default model.

1089. MAR05896
   citrulline [cytosol] + Na+ [extracellular] + threonine [extracellular] -> citrulline [extracellular] + Na+ [cytosol] + threonine [cytosol]
   Genes: SLC7A6
   Evidence: PMID 14770309, 14770310 Closed in the default model.

1090. MAR05985
   citrulline [extracellular] + homoserine [cytosol] -> citrulline [cytosol] + homoserine [extracellular]
   Genes: SLC7A9 and SLC7A6 and SLC3A1
   Evidence: PMID 14770309, 14770310 Closed in the default model.

1091. MAR05901
   citrulline [cytosol] + homoserine [extracellular] + Na+ [extracellular] -> citrulline [extracellular] + homoserine [cytosol] + Na+ [cytosol]
   Genes: SLC7A6
   Evidence: PMID 14770309, 14770310 Closed in the default model.

1092. MAR05986
   citrulline [extracellular] + isoleucine [cytosol] -> citrulline [cytosol] + isoleucine [extracellular]
   Genes: SLC7A9 and SLC7A6 and SLC3A1
   Evidence: PMID 14770309, 14770310 Closed in the default model.

1093. MAR05906
   citrulline [cytosol] + isoleucine [extracellular] + Na+ [extracellular] -> citrulline [extracellular] + isoleucine [cytosol] + Na+ [cytosol]
   Genes: SLC7A6
   Evidence: PMID 14770309, 14770310 Closed in the default model.

1094. MAR05092
   isoleucine [cytosol] -> isoleucine [extracellular]
   Genes: (SLC7A8 and SLC3A2) or SLC7A2 or SLC7A5 or SLC36A1 or SLC7A1 or SLC43A1 or SLC7A7 or SLC7A3 or SLC43A2
   Evidence: PMID 12930836, 16288981, 911815, 10049700, 10574970, 11389679, 11557028, 11564694, 12824232, 14574404 Closed in the default model.

1095. MAR05316
   isoleucine [extracellular] + Na+ [extracellular] -> isoleucine [cytosol] + Na+ [cytosol]
   Genes: SLC6A15 or SLC6A19 or SLC6A14
   Evidence: PMID 12930836, 17322374 Closed in the default model.

1096. MAR05511
   isoleucine [cytosol] + serine [extracellular] <-> isoleucine [extracellular] + serine [cytosol]
   Genes: SLC7A5
   Evidence: PMID 14770309, 14770310

1097. MAR05522
   isoleucine [cytosol] + methionine [extracellular] <-> isoleucine [extracellular] + methionine [cytosol]
   Genes: SLC7A5
   Evidence: PMID 14770309, 14770310

1098. MAR05549
   isoleucine [cytosol] + tyrosine [extracellular] <-> isoleucine [extracellular] + tyrosine [cytosol]
   Genes: SLC7A5
   Evidence: PMID 14770309, 14770310

1099. MAR05562
   isoleucine [cytosol] + leucine [extracellular] <-> isoleucine [extracellular] + leucine [cytosol]
   Genes: SLC7A5
   Evidence: PMID 14770309, 14770310

1100. MAR05567
   isoleucine [cytosol] + proline [extracellular] <-> isoleucine [extracellular] + proline [cytosol]
   Genes: SLC7A5
   Evidence: PMID 14770309, 14770310

1101. MAR05574
   isoleucine [cytosol] + valine [extracellular] <-> isoleucine [extracellular] + valine [cytosol]
   Genes: SLC7A5
   Evidence: PMID 14770309, 14770310

1102. MAR05576
   isoleucine [cytosol] + threonine [extracellular] <-> isoleucine [extracellular] + threonine [cytosol]
   Genes: SLC7A5
   Evidence: PMID 14770309, 14770310

1103. MAR05815
   isoleucine [extracellular] + Na+ [extracellular] + serine [cytosol] -> isoleucine [cytosol] + Na+ [cytosol] + serine [extracellular]
   Genes: SLC7A6
   Evidence: PMID 14770309, 14770310 Closed in the default model.

1104. MAR05532
   isoleucine [cytosol] + tryptophan [extracellular] -> isoleucine [extracellular] + tryptophan [cytosol]
   Genes: SLC7A5 or ABCA1
   Evidence: PMID 14770309, 14770310 Closed in the default model.

1105. MAR05816
   isoleucine [extracellular] + methionine [cytosol] + Na+ [extracellular] -> isoleucine [cytosol] + methionine [extracellular] + Na+ [cytosol]
   Genes: SLC7A6
   Evidence: PMID 14770309, 14770310 Closed in the default model.

1106. MAR05541
   isoleucine [cytosol] + phenylalanine [extracellular] -> isoleucine [extracellular] + phenylalanine [cytosol]
   Genes: SLC7A5 or ABCA1
   Evidence: PMID 14770309, 14770310 Closed in the default model.

1107. MAR05817
   isoleucine [extracellular] + Na+ [extracellular] + tryptophan [cytosol] -> isoleucine [cytosol] + Na+ [cytosol] + tryptophan [extracellular]
   Genes: SLC7A6
   Evidence: PMID 14770309, 14770310 Closed in the default model.

1108. MAR05646
   isoleucine [cytosol] + Na+ [extracellular] + serine [extracellular] -> isoleucine [extracellular] + Na+ [cytosol] + serine [cytosol]
   Genes: SLC7A6 or SLC7A5
   Evidence: PMID 14770309, 14770310 Closed in the default model.

1109. MAR05818
   isoleucine [extracellular] + Na+ [extracellular] + phenylalanine [cytosol] -> isoleucine [cytosol] + Na+ [cytosol] + phenylalanine [extracellular]
   Genes: SLC7A6
   Evidence: PMID 14770309, 14770310 Closed in the default model.

1110. MAR05661
   isoleucine [cytosol] + methionine [extracellular] + Na+ [extracellular] -> isoleucine [extracellular] + methionine [cytosol] + Na+ [cytosol]
   Genes: SLC7A6 or SLC7A5
   Evidence: PMID 14770309, 14770310 Closed in the default model.

1111. MAR05819
   isoleucine [extracellular] + Na+ [extracellular] + tyrosine [cytosol] -> isoleucine [cytosol] + Na+ [cytosol] + tyrosine [extracellular]
   Genes: SLC7A6
   Evidence: PMID 14770309, 14770310 Closed in the default model.

1112. MAR05676
   isoleucine [cytosol] + Na+ [extracellular] + tryptophan [extracellular] -> isoleucine [extracellular] + Na+ [cytosol] + tryptophan [cytosol]
   Genes: SLC7A6 or SLC7A5
   Evidence: PMID 14770309, 14770310 Closed in the default model.

1113. MAR05821
   isoleucine [extracellular] + leucine [cytosol] + Na+ [extracellular] -> isoleucine [cytosol] + leucine [extracellular] + Na+ [cytosol]
   Genes: SLC7A6
   Evidence: PMID 14770309, 14770310 Closed in the default model.

1114. MAR05691
   isoleucine [cytosol] + Na+ [extracellular] + phenylalanine [extracellular] -> isoleucine [extracellular] + Na+ [cytosol] + phenylalanine [cytosol]
   Genes: SLC7A6
   Evidence: PMID 14770309, 14770310 Closed in the default model.

1115. MAR05822
   isoleucine [extracellular] + Na+ [extracellular] + proline [cytosol] -> isoleucine [cytosol] + Na+ [cytosol] + proline [extracellular]
   Genes: SLC7A6
   Evidence: PMID 14770309, 14770310 Closed in the default model.

1116. MAR05706
   isoleucine [cytosol] + Na+ [extracellular] + tyrosine [extracellular] -> isoleucine [extracellular] + Na+ [cytosol] + tyrosine [cytosol]
   Genes: SLC7A6
   Evidence: PMID 14770309, 14770310 Closed in the default model.

1117. MAR05824
   isoleucine [extracellular] + Na+ [extracellular] + valine [cytosol] -> isoleucine [cytosol] + Na+ [cytosol] + valine [extracellular]
   Genes: SLC7A6
   Evidence: PMID 14770309, 14770310 Closed in the default model.

1118. MAR05736
   isoleucine [cytosol] + leucine [extracellular] + Na+ [extracellular] -> isoleucine [extracellular] + leucine [cytosol] + Na+ [cytosol]
   Genes: SLC7A6
   Evidence: PMID 14770309, 14770310 Closed in the default model.

1119. MAR05825
   isoleucine [extracellular] + Na+ [extracellular] + threonine [cytosol] -> isoleucine [cytosol] + Na+ [cytosol] + threonine [extracellular]
   Genes: SLC7A6
   Evidence: PMID 14770309, 14770310 Closed in the default model.

1120. MAR05751
   isoleucine [cytosol] + Na+ [extracellular] + proline [extracellular] -> isoleucine [extracellular] + Na+ [cytosol] + proline [cytosol]
   Genes: SLC7A6
   Evidence: PMID 14770309, 14770310 Closed in the default model.

1121. MAR05826
   homoserine [cytosol] + isoleucine [extracellular] + Na+ [extracellular] -> homoserine [extracellular] + isoleucine [cytosol] + Na+ [cytosol]
   Genes: SLC7A6
   Evidence: PMID 14770309, 14770310 Closed in the default model.

1122. MAR06379
   homoserine [extracellular] + Na+ [extracellular] -> homoserine [cytosol] + Na+ [cytosol]
   Genes: SLC7A2 or SLC7A1 or SLC7A3
   Evidence: PMID 12845534, 10823827, 11452978, 15632147 Closed in the default model.

1123. MAR05921
   homoserine [cytosol] + lysine [extracellular] -> homoserine [extracellular] + lysine [cytosol]
   Genes: SLC7A9 and SLC7A6 and SLC3A1
   Evidence: PMID 14770309, 14770310 Closed in the default model.

1124. MAR06383
   H+ [cytosol] + homoserine [extracellular] + Na+ [extracellular] -> H+ [extracellular] + homoserine [cytosol] + Na+ [cytosol]
   Genes: SLC7A2 or SLC7A1 or SLC7A3
   Evidence: PMID 12845534 Closed in the default model.

1125. MAR05953
   homoserine [cytosol] + ornithine [extracellular] -> homoserine [extracellular] + ornithine [cytosol]
   Genes: SLC7A9 and SLC7A6 and SLC3A1
   Evidence: PMID 14770309, 14770310 Closed in the default model.

1126. MAR05844
   Na+ [extracellular] + ornithine [cytosol] + serine [extracellular] -> Na+ [cytosol] + ornithine [extracellular] + serine [cytosol]
   Genes: SLC7A6
   Evidence: PMID 14770309, 14770310 Closed in the default model.

1127. MAR05094
   ornithine [extracellular] -> ornithine [cytosol]
   Genes: SLC7A2 or SLC38A4 or SLC7A1 or SLC7A3
   Evidence: PMID 14770310, 11004451, 15465786, 16082501, 17466261, 7718542, 10049700, 10072483, 10391915, 10574970, 11311135, 11389679, 11557028, 11564694, 11742812, 11827462, 12117417, 12824232, 14574404, 7690540, 9751058, 9759917, 12883891, 16288981, 1904693, 4424190, 6432599, 9868191 Closed in the default model.

1128. MAR05849
   methionine [extracellular] + Na+ [extracellular] + ornithine [cytosol] -> methionine [cytosol] + Na+ [cytosol] + ornithine [extracellular]
   Genes: SLC7A6
   Evidence: PMID 14770309, 14770310 Closed in the default model.

1129. MAR05519
   methionine [cytosol] + valine [extracellular] <-> methionine [extracellular] + valine [cytosol]
   Genes: SLC7A5
   Evidence: PMID 14770309, 14770310

1130. MAR05520
   methionine [cytosol] + threonine [extracellular] <-> methionine [extracellular] + threonine [cytosol]
   Genes: SLC7A5
   Evidence: PMID 14770309, 14770310

1131. MAR05650
   methionine [extracellular] + Na+ [extracellular] + serine [cytosol] -> methionine [cytosol] + Na+ [cytosol] + serine [extracellular]
   Genes: SLC7A6 or SLC7A5
   Evidence: PMID 14770309, 14770310 Closed in the default model.

1132. MAR05635
   methionine [cytosol] + Na+ [extracellular] + serine [extracellular] -> methionine [extracellular] + Na+ [cytosol] + serine [cytosol]
   Genes: SLC7A6 or SLC7A5
   Evidence: PMID 14770309, 14770310 Closed in the default model.

1133. MAR05651
   methionine [extracellular] + Na+ [extracellular] + tryptophan [cytosol] -> methionine [cytosol] + Na+ [cytosol] + tryptophan [extracellular]
   Genes: SLC7A6 or SLC7A5
   Evidence: PMID 14770309, 14770310 Closed in the default model.

1134. MAR05666
   methionine [cytosol] + Na+ [extracellular] + tryptophan [extracellular] -> methionine [extracellular] + Na+ [cytosol] + tryptophan [cytosol]
   Genes: SLC7A6 or SLC7A5
   Evidence: PMID 14770309, 14770310 Closed in the default model.

1135. MAR05652
   methionine [extracellular] + Na+ [extracellular] + phenylalanine [cytosol] -> methionine [cytosol] + Na+ [cytosol] + phenylalanine [extracellular]
   Genes: SLC7A6 or SLC7A5
   Evidence: PMID 14770309, 14770310 Closed in the default model.

1136. MAR05681
   methionine [cytosol] + Na+ [extracellular] + phenylalanine [extracellular] -> methionine [extracellular] + Na+ [cytosol] + phenylalanine [cytosol]
   Genes: SLC7A6
   Evidence: PMID 14770309, 14770310 Closed in the default model.

1137. MAR05653
   methionine [extracellular] + Na+ [extracellular] + tyrosine [cytosol] -> methionine [cytosol] + Na+ [cytosol] + tyrosine [extracellular]
   Genes: SLC7A6 or SLC7A5
   Evidence: PMID 14770309, 14770310 Closed in the default model.

1138. MAR05696
   methionine [cytosol] + Na+ [extracellular] + tyrosine [extracellular] -> methionine [extracellular] + Na+ [cytosol] + tyrosine [cytosol]
   Genes: SLC7A6
   Evidence: PMID 14770309, 14770310 Closed in the default model.

1139. MAR05655
   leucine [cytosol] + methionine [extracellular] + Na+ [extracellular] -> leucine [extracellular] + methionine [cytosol] + Na+ [cytosol]
   Genes: SLC7A6 or SLC7A5
   Evidence: PMID 14770309, 14770310 Closed in the default model.

1140. MAR05725
   leucine [extracellular] + Na+ [extracellular] + serine [cytosol] -> leucine [cytosol] + Na+ [cytosol] + serine [extracellular]
   Genes: SLC7A6
   Evidence: PMID 14770309, 14770310 Closed in the default model.

1141. MAR05535
   leucine [cytosol] + phenylalanine [extracellular] -> leucine [extracellular] + phenylalanine [cytosol]
   Genes: SLC7A5 or ABCA1
   Evidence: PMID 14770309, 14770310 Closed in the default model.

1142. MAR05726
   leucine [extracellular] + methionine [cytosol] + Na+ [extracellular] -> leucine [cytosol] + methionine [extracellular] + Na+ [cytosol]
   Genes: SLC7A6
   Evidence: PMID 14770309, 14770310 Closed in the default model.

1143. MAR05640
   leucine [cytosol] + Na+ [extracellular] + serine [extracellular] -> leucine [extracellular] + Na+ [cytosol] + serine [cytosol]
   Genes: SLC7A6 or SLC7A5
   Evidence: PMID 14770309, 14770310 Closed in the default model.

1144. MAR05727
   leucine [extracellular] + Na+ [extracellular] + tryptophan [cytosol] -> leucine [cytosol] + Na+ [cytosol] + tryptophan [extracellular]
   Genes: SLC7A6
   Evidence: PMID 14770309, 14770310 Closed in the default model.

1145. MAR05670
   leucine [cytosol] + Na+ [extracellular] + tryptophan [extracellular] -> leucine [extracellular] + Na+ [cytosol] + tryptophan [cytosol]
   Genes: SLC7A6 or SLC7A5
   Evidence: PMID 14770309, 14770310 Closed in the default model.

1146. MAR05728
   leucine [extracellular] + Na+ [extracellular] + phenylalanine [cytosol] -> leucine [cytosol] + Na+ [cytosol] + phenylalanine [extracellular]
   Genes: SLC7A6
   Evidence: PMID 14770309, 14770310 Closed in the default model.

1147. MAR05685
   leucine [cytosol] + Na+ [extracellular] + phenylalanine [extracellular] -> leucine [extracellular] + Na+ [cytosol] + phenylalanine [cytosol]
   Genes: SLC7A6
   Evidence: PMID 14770309, 14770310 Closed in the default model.

1148. MAR05729
   leucine [extracellular] + Na+ [extracellular] + tyrosine [cytosol] -> leucine [cytosol] + Na+ [cytosol] + tyrosine [extracellular]
   Genes: SLC7A6
   Evidence: PMID 14770309, 14770310 Closed in the default model.